Path2Models BMID000000141611: Propanoate metabolism
Organism: Xanthomonas oryzae pv. oryzae (strain KACC10331 / KXO85)
17 reactions and 15 genes.
The model assigns no subsystems; reactions are grouped by the KEGG pathway of their KEGG reaction, so a group may be only a fragment of its pathway. Arrows are two-way because the pipeline did not curate directions.

1. Acetyl-CoA:acetyl-CoA C-acetyltransferase (MNXR341_i), EC 2.3.1.16, 2.3.1.9
   CoA + acetoacetyl-CoA(4-) ⇌ 2 acetyl-CoA(4-)  (intracellular)
   Genes: XOO1881 or XOO4084

2. 3-Oxopropanoate:NAD+ oxidoreductase (decarboxylating, CoA-acetylating) (MNXR3607_i), EC 1.2.1.-, 1.2.1.18, 1.2.1.27
   CoA + 3-oxopropanoate + NAD(+) ⇌ NADH(2-) + CO(2) + acetyl-CoA(4-)  (intracellular)
   Genes: XOO1842

3. 3-Oxopropanoate:NADP+ oxidoreductase (decarboxylating, CoA-acetylating) (MNXR5704_i), EC 1.2.1.-, 1.2.1.18
   CO(2) + acetyl-CoA(4-) + NADPH ⇌ CoA + 3-oxopropanoate + NADP(+)  (intracellular)
   Genes: XOO1842

4. L-Alanine:3-oxopropanoate aminotransferase (MNXR738_i), EC 2.6.1.18
   3-oxopropanoate + L-alanine zwitterion ⇌ beta-alanine zwitterion + pyruvate  (intracellular)
   Genes: XOO2793

5. beta-alanine:2-oxoglutarate aminotransferase (MNXR32735_i), EC 2.6.1.19, 2.6.1.55
   3-oxopropanoate + L-glutamate ⇌ beta-alanine zwitterion + 2-oxoglutarate  (intracellular)
   Genes: XOO2793

6. (2S,3R)-3-hydroxybutane-1,2,3-tricarboxylate pyruvate-lyase (succinate-forming) (MNXR3442_i), EC 4.1.3.30
   pyruvate + succinate(2-) ⇌ (2S,3R)-3-hydroxybutane-1,2,3-tricarboxylate  (intracellular)
   Genes: XOO0892

7. (2S,3R)-3-Hydroxybutane-1,2,3-tricarboxylate hydro-lyase (MNXR3548_i), EC 4.2.1.99
   (2S,3R)-3-hydroxybutane-1,2,3-tricarboxylate ⇌ (Z)-but-2-ene-1,2,3-tricarboxylate + H2O  (intracellular)
   Genes: XOO2862

8. 3-oxopropanoate:NADP+ oxidoreductase (CoA-malonylating) (MNXR8994_i), EC 1.2.1.-, 1.2.1.18, 1.2.1.75
   H(+) + malonyl-CoA(5-) + NADPH ⇌ CoA + 3-oxopropanoate + NADP(+)  (intracellular)
   Genes: XOO1842

9. Acetyl-CoA:carbon-dioxide ligase (ADP-forming) (MNXR358_i), EC 6.4.1.2
   H(+) + malonyl-CoA(5-) + ADP + phosphate ⇌ acetyl-CoA(4-) + ATP + bicarbonate  (intracellular)
   Genes: XOO0556 or XOO0558 or XOO1961 or XOO3250

10. (S)-Methylmalonate semialdehyde:NAD+ oxidoreductase (CoA-propanoylating) (MNXR3609_i), EC 1.2.1.27
   CoA + NAD(+) + (S)-methylmalonate semialdehyde ⇌ NADH(2-) + CO(2) + propionyl-CoA(4-)  (intracellular)
   Genes: XOO1842

11. 3-Oxopropanoate:NAD+ oxidoreductase (decarboxylating, CoA-acetylating) (MNXR15324_i), EC 1.2.1.18
   H(+) + NADH(2-) + (R)-methylmalonyl-CoA(5-) ⇌ CoA + NAD(+) + (S)-methylmalonate semialdehyde  (intracellular)
   Genes: XOO1842

12. Propionyladenylate:CoA propionyltransferase (MNXR5630_i), EC 6.2.1.1, 6.2.1.17
   H(+) + AMP + propionyl-CoA(4-) ⇌ CoA + propanoyl-AMP(1-)  (intracellular)
   Genes: XOO4544

13. ATP:propanoate adenylyltransferase (MNXR5887_i), EC 2.8.3.1, 6.2.1.1, 6.2.1.17
   H(+) + ATP + propionate ⇌ diphosphate(3-) + propanoyl-AMP(1-)  (intracellular)
   Genes: XOO4544

14. propanoyl-CoA:oxaloacetate C-propanoyltransferase (thioester-hydrolysing, 1-carboxyethyl-forming) (MNXR3444_i), EC 2.3.3.5, 4.1.3.31
   H2O + oxaloacetate + propionyl-CoA(4-) ⇌ H(+) + (2R,3S)-2-methylcitrate + CoA  (intracellular)
   Genes: XOO0893

15. 3-Hydroxypropionyl-CoA hydro-lyase (MNXR4458_i), EC 4.2.1.116, 4.2.1.17
   H2O + acryloyl-CoA(4-) ⇌ 3-hydroxypropanoyl-CoA(4-)  (intracellular)
   Genes: XOO1848

16. Succinate:CoA ligase (ADP-forming) (MNXR4958_i), EC 6.2.1.4, 6.2.1.5
   ADP + phosphate + succinyl-CoA(5-) ⇌ CoA + succinate(2-) + ATP  (intracellular)
   Genes: XOO1593 or XOO1594

17. Succinate:CoA ligase (GDP-forming) (MNXR55927_i), EC 6.2.1.4
   H(+) + CoA + succinate(2-) + GTP ⇌ GDP(2-) + phosphate + succinyl-CoA(5-)  (intracellular)
   Genes: XOO1593 or XOO1594

Genes: XOO1593, XOO1594, XOO1881, XOO4084, XOO1842, XOO1848, XOO2793, XOO0556, XOO0558, XOO1961, XOO3250, XOO2862, XOO4544, XOO0892, XOO0893